Pathway: Terpenoid backbone biosynthesis - Klebsiella sp. M5al
KEGG pathway klm00900
Organism: Klebsiella sp. M5al (Prokaryotes > Bacteria > Enterobacteria > Klebsiella)
Genes are placed on KEGG's reference pathway by orthology. The organism may not use every step.
Only part of this genome's gene assignments is listed here.
Class: Metabolism > Metabolism of terpenoids and polyketides

[C5 isoprenoid biosynthesis, non-mevalonate pathway (module M00096, complete in this genome)]
Step 1: D-Glyceraldehyde 3-phosphate + Pyruvate <=> 1-Deoxy-D-xylulose 5-phosphate. Pyruvate + D-Glyceraldehyde 3-phosphate <=> 1-Deoxy-D-xylulose 5-phosphate + CO2 (R05636, EC 2.2.1.7). Catalysed by 1-deoxy-D-xylulose-5-phosphate synthase: BWI76_06380.
Step 2: 1-Deoxy-D-xylulose 5-phosphate => 2-C-Methyl-D-erythritol 4-phosphate. 2-C-Methyl-D-erythritol 4-phosphate + NADP+ <=> 1-Deoxy-D-xylulose 5-phosphate + NADPH + H+ (R05688, EC 1.1.1.267). Catalysed by 1-deoxy-D-xylulose-5-phosphate reductoisomerase: BWI76_05230.
Step 3: 2-C-Methyl-D-erythritol 4-phosphate => 4-(Cytidine 5'-diphospho)-2-C-methyl-D-erythritol. 2-C-Methyl-D-erythritol 4-phosphate + CTP <=> 4-(Cytidine 5'-diphospho)-2-C-methyl-D-erythritol + Diphosphate (R05633, EC 2.7.7.60). Catalysed by 2-C-methyl-D-erythritol 4-phosphate cytidylyltransferase: BWI76_22675.
Step 4: 4-(Cytidine 5'-diphospho)-2-C-methyl-D-erythritol => 2-Phospho-4-(cytidine 5'-diphospho)-2-C-methyl-D-erythritol. 4-(Cytidine 5'-diphospho)-2-C-methyl-D-erythritol + ATP <=> 2-Phospho-4-(cytidine 5'-diphospho)-2-C-methyl-D-erythritol + ADP (R05634, EC 2.7.1.148). Catalysed by 4-diphosphocytidyl-2-C-methyl-D-erythritol kinase: BWI76_17450.
Step 5: 2-Phospho-4-(cytidine 5'-diphospho)-2-C-methyl-D-erythritol => 2-C-Methyl-D-erythritol 2,4-cyclodiphosphate. 2-Phospho-4-(cytidine 5'-diphospho)-2-C-methyl-D-erythritol <=> 2-C-Methyl-D-erythritol 2,4-cyclodiphosphate + CMP (R05637, EC 4.6.1.12). Catalysed by 2-C-methyl-D-erythritol 2,4-cyclodiphosphate synthase: BWI76_22670.
Step 6: 2-C-Methyl-D-erythritol 2,4-cyclodiphosphate => 1-Hydroxy-2-methyl-2-butenyl 4-diphosphate. 2-C-Methyl-D-erythritol 2,4-cyclodiphosphate + 2 Reduced ferredoxin <=> 1-Hydroxy-2-methyl-2-butenyl 4-diphosphate + H2O + 2 Oxidized ferredoxin (R08689, EC 1.17.7.1). Catalysed by (E)-4-hydroxy-3-methylbut-2-enyl-diphosphate synthase: BWI76_21085. Alternatively: 1-Hydroxy-2-methyl-2-butenyl 4-diphosphate + H2O + Oxidized flavodoxin <=> 2-C-Methyl-D-erythritol 2,4-cyclodiphosphate + Reduced flavodoxin (R10859, EC 1.17.7.3). Catalysed by (E)-4-hydroxy-3-methylbut-2-enyl-diphosphate synthase: BWI76_21085.
Step 7: 1-Hydroxy-2-methyl-2-butenyl 4-diphosphate => Isopentenyl diphosphate. 1-Hydroxy-2-methyl-2-butenyl 4-diphosphate + 2 Reduced ferredoxin + 2 H+ <=> Isopentenyl diphosphate + 2 Oxidized ferredoxin + H2O (R05884, EC 1.17.7.4). Catalysed by 4-hydroxy-3-methylbut-2-en-1-yl diphosphate reductase: BWI76_04355.
Step 8: Isopentenyl diphosphate <=> Dimethylallyl diphosphate (R01123, EC 5.3.3.2). Catalysed by isopentenyl-diphosphate Delta-isomerase: BWI76_23790.

[C10-C20 isoprenoid biosynthesis, bacteria (module M00364, complete in this genome)]
Step 1: Dimethylallyl diphosphate + Isopentenyl diphosphate => Geranyl diphosphate. Dimethylallyl diphosphate + Isopentenyl diphosphate <=> Diphosphate + Geranyl diphosphate (R01658, EC 2.5.1.1). Catalysed by farnesyl diphosphate synthase: BWI76_06385.
Step 2: Geranyl diphosphate + Isopentenyl diphosphate => trans,trans-Farnesyl diphosphate. Geranyl diphosphate + Isopentenyl diphosphate <=> Diphosphate + trans,trans-Farnesyl diphosphate (R02003, EC 2.5.1.10). Catalysed by farnesyl diphosphate synthase: BWI76_06385.
Step 3: trans,trans-Farnesyl diphosphate + Isopentenyl diphosphate => Geranylgeranyl diphosphate. Reaction R02061.

[Further reactions]
- Acetyl-CoA <=> Acetoacetyl-CoA. 2 Acetyl-CoA <=> CoA + Acetoacetyl-CoA (R00238, EC 2.3.1.9). Catalysed by acetyl-CoA C-acetyltransferase: BWI76_23445, BWI76_23710.
- trans-Anhydromevalonate 5-phosphate => Isopentenyl phosphate. trans-Anhydromevalonate 5-phosphate <=> Isopentenyl phosphate + CO2 (R12895, EC 4.1.1.126). Catalysed by flavin prenyltransferase: BWI76_20345, BWI76_22620, BWI76_23780.
- 1-Hydroxy-2-methyl-2-butenyl 4-diphosphate => Dimethylallyl diphosphate. Dimethylallyl diphosphate + 2 Oxidized ferredoxin + H2O <=> 1-Hydroxy-2-methyl-2-butenyl 4-diphosphate + 2 Reduced ferredoxin + 2 H+ (R08210, EC 1.17.7.4). Catalysed by 4-hydroxy-3-methylbut-2-en-1-yl diphosphate reductase: BWI76_04355.
- trans,trans-Farnesyl diphosphate => di-trans,poly-cis-Undecaprenyl diphosphate. trans,trans-Farnesyl diphosphate + 8 Isopentenyl diphosphate <=> di-trans,poly-cis-Undecaprenyl diphosphate + 8 Diphosphate (R06447, EC 2.5.1.31). Catalysed by undecaprenyl diphosphate synthase: BWI76_05240.
- trans,trans-Farnesyl diphosphate => all-trans-Octaprenyl diphosphate. trans,trans-Farnesyl diphosphate + 5 Isopentenyl diphosphate <=> all-trans-Octaprenyl diphosphate + 5 Diphosphate (R09248, EC 2.5.1.90). Catalysed by octaprenyl-diphosphate synthase: BWI76_25190.

[Modules complete in this genome]
- C10-C20 isoprenoid biosynthesis, bacteria (M00364)
- C5 isoprenoid biosynthesis, non-mevalonate pathway (M00096)
